Nicotinate and nicotinamide metabolism in Streptococcus sp. 1643
Subsystem of 2576376.3 (emmamglass/Bacterial_Pathogens_GENRE_Database), a genome-scale metabolic model of Streptococcus sp. 1643. It holds 13 reactions and 18 genes.
The model file names no subsystems; reactions are grouped by the subsystem or pathway that their identifiers have in BiGG, VMH, KEGG or MetaCyc, so a group may be only a fragment of its pathway.
Identifiers like smf:Smon_0517 are KEGG genes, often of other species, which seem to stand in for this genome's matching genes.

- N-Ribosylnicotinamide + ATP <=> ADP + H+ + Nicotinamide ribonucleotide in the cytosol. ATP:N-ribosylnicotinamide 5'-phosphotransferase (EC 2.7.1.22), encoded by smf:Smon_0517 or sgw:D7D53_09325.
- ATP + Nicotinamide ribonucleotide <=> NAD + PPi in the cytosol. Atp:Nicotinamide-Nucleotide Adenylyltransferase, Nucleus (EC 2.7.7.1, 2.7.7.18), encoded by smf:Smon_0517 or stv:V470_07630 or sgw:D7D53_09325 or mul:MUL_3692 or aex:Astex_2301 or obj:EIO64_03080.
- H2O + Nicotinamide ribonucleotide <=> NH3 + Nicotinate ribonucleotide in the cytosol. Nicotinamide-D-ribonucleotide amidohydrolase (EC 3.5.1.42), encoded by sor:SOR_1706.
- Nicotinate ribonucleotide + ATP => Deamido-NAD + PPi in the cytosol. Atp:Nicotinamide-Nucleotide Adenylyltransferase, Nucleus (EC 2.7.7.1, 2.7.7.18), encoded by smf:Smon_0517 or stv:V470_07630 or sgw:D7D53_09325 or mul:MUL_3692 or aex:Astex_2301 or obj:EIO64_03080.
- ATP + NH3 + Deamido-NAD => NAD + PPi + AMP + 2 H+ in the cytosol. Nad(+) Synthetase (EC 6.3.1.5, 6.3.5.1), encoded by sor:SOR_0679.
- H2O + Deamido-NAD <=> AMP + 2 H+ + Nicotinate ribonucleotide in the cytosol. Deamino-NAD+ nucleotidohydrolase (EC 3.6.1.22, 3.6.1.9), encoded by csto:CGC58_10520 or pit:PIN17_A1180.
- PPi + Nicotinate ribonucleotide <=> PRPP + Niacin in the cytosol. Nicotinate Phosphoribosyltransferase (EC 2.4.2.11), encoded by aaxa:NCTC10138_01451 or strn:SNAG_0645.
- Nicotinate D-ribonucleoside + Phosphate <=> H+ + Niacin + Ribose 1-phosphate in the cytosol. Nicotinate D-ribonucleoside:orthophosphate ribosyltransferase (EC 2.4.2.1), encoded by ssa:SSA_2046 or sor:SOR_1184 or strn:SNAG_1187.
- H2O + Nicotinamide <=> NH3 + Niacin in the cytosol. Nicotinamidase (EC 3.5.1.19, 3.5.1.4), encoded by tep:TepRe1_1603.
- Phosphate + N-Ribosylnicotinamide <=> Nicotinamide + H+ + Ribose 1-phosphate in the cytosol. N-Ribosylnicotinamide:orthophosphate ribosyltransferase (EC 2.4.2.1), encoded by ssa:SSA_2046 or sor:SOR_1184 or strn:SNAG_1187.
- H2O + NAD => AMP + 2 H+ + Nicotinamide ribonucleotide in the cytosol. NAD diphosphatase (EC 3.6.1.22, 3.6.1.9), encoded by csto:CGC58_10520 or pit:PIN17_A1180.
- Iminoaspartate + Glycerone-phosphate => Quinolinate + 2 H2O + Phosphate + H+ in the cytosol. Quinolinate Synthase (EC 2.5.1.72), encoded by saga:M5M_19155.
- ATP + NAD <=> NADP + ADP + H+ in the cytosol. Rxnbwi-19.X (EC 2.7.1.23), encoded by stv:V470_04345.